Monomethyl branched chain fatty acid synthesis in an organism or community that the file does not name
Subsystem of complete metabolite info (LewisLabUCSD/celegans_reconciliation), a genome-scale metabolic model of an organism or community that the file does not name. It holds 3 reactions and 6 genes.

1. branched-chain fatty acid synthase (RCC0071)
   11 Guanine [mitochondrion] + 8 NADH [cytosol] + Inosine [nucleus] + 4 (alpha-D-Mannosyl)8-beta-D-mannosyl-diacetylchitobiosyldiphosphodolichol [cytosol] => 4 Carbon monoxide [extracellular space] + 3 h_i [cytosol] + 5 CO2 [nucleus] + 8 NAD+ [extracellular space] + fa11c3crn [mitochondrion]
   Genes: fasn-1

2. long chain fatty acid elongation (C13:iso to C15:iso) (RCC0072)
   3 Guanine [mitochondrion] + 2 NADH [cytosol] + (alpha-D-Mannosyl)8-beta-D-mannosyl-diacetylchitobiosyldiphosphodolichol [cytosol] + fa11c3crn [mitochondrion] => Carbon monoxide [extracellular space] + h_i [cytosol] + CO2 [nucleus] + 2 NAD+ [extracellular space] + fa14p2n6coa [mitochondrion]
   Genes: elo-5 and let-767 and hpo-8 and art-1

3. long chain fatty acid elongation (C15:iso to C17:iso) (RCC0073)
   3 Guanine [mitochondrion] + 2 NADH [cytosol] + (alpha-D-Mannosyl)8-beta-D-mannosyl-diacetylchitobiosyldiphosphodolichol [cytosol] + fa14p2n6coa [mitochondrion] => Carbon monoxide [extracellular space] + h_i [cytosol] + CO2 [nucleus] + 2 NAD+ [extracellular space] + fa17c9crn [mitochondrion]
   Genes: (elo-5 or elo-6) and let-767 and hpo-8 and art-1

Genes: fasn-1, elo-5, let-767, hpo-8, art-1, elo-6